Pathway: Biosynthesis of amino acids - Primulina tabacum
KEGG pathway ptab01230
Organism: Primulina tabacum (Eukaryotes > Plants > Eudicots > African violet family)
Genes are placed on KEGG's reference pathway by orthology. The organism may not use every step.
Only part of this genome's gene assignments is listed here.
Class: Pathway map

[Glycolysis, core module involving three-carbon compounds (module M00002, complete in this genome)]
1) Glycerone phosphate <=> D-Glyceraldehyde 3-phosphate. D-Glyceraldehyde 3-phosphate <=> Glycerone phosphate (R01015, EC 5.3.1.1). Catalysed by triosephosphate isomerase (TIM): 142505381, 142525327, 142526518, 142539828, 142548797.
2) D-Glyceraldehyde 3-phosphate <=> 3-Phospho-D-glyceroyl phosphate. D-Glyceraldehyde 3-phosphate + Orthophosphate + NAD+ <=> 3-Phospho-D-glyceroyl phosphate + NADH + H+ (R01061, EC 1.2.1.12). Catalysed by glyceraldehyde 3-phosphate dehydrogenase (phosphorylating): 142528932, 142530983, 142539510, 142542700, 142546751, 142549395, 142555827.
3) 3-Phospho-D-glyceroyl phosphate <=> 3-Phospho-D-glycerate. ATP + 3-Phospho-D-glycerate <=> ADP + 3-Phospho-D-glyceroyl phosphate (R01512, EC 2.7.2.3). Catalysed by phosphoglycerate kinase: 142528629, 142540644, 142542704, 142542705, 142549964, 142555824.
4) 3-Phospho-D-glycerate <=> 2-Phospho-D-glycerate. 2-Phospho-D-glycerate <=> 3-Phospho-D-glycerate (R01518, EC 5.4.2.11). Catalysed by 2,3-bisphosphoglycerate-dependent phosphoglycerate mutase: 142520547, 142531700, 142534814, 142552829.
5) 2-Phospho-D-glycerate <=> Phosphoenolpyruvate. 2-Phospho-D-glycerate <=> Phosphoenolpyruvate + H2O (R00658, EC 4.2.1.11). Catalysed by enolase 1/2/3: 142520062, 142526824, 142527038, 142528882, 142549608.
6) Phosphoenolpyruvate => Pyruvate. ATP + Pyruvate <=> ADP + Phosphoenolpyruvate (R00200, EC 2.7.1.40). Catalysed by pyruvate kinase: 142517952, 142524725, 142526399, 142526606, 142530939, 142532734, 142532871, 142540149, 142540167, 142542949, 142548513, 142554070, 142555608.

[Histidine biosynthesis, PRPP => histidine (module M00026, complete in this genome)]
1) 5-Phospho-alpha-D-ribose 1-diphosphate => 1-(5-Phospho-D-ribosyl)-ATP. Reaction R01071.
2) 1-(5-Phospho-D-ribosyl)-ATP => Phosphoribosyl-AMP. 1-(5-Phospho-D-ribosyl)-ATP + H2O <=> Phosphoribosyl-AMP + Diphosphate (R04035, EC 3.6.1.31). Catalysed by phosphoribosyl-AMP cyclohydrolase / phosphoribosyl-ATP pyrophosphohydrolase: 142550865.
3) Phosphoribosyl-AMP => 5-(5-Phospho-D-ribosylaminoformimino)-1-(5-phosphoribosyl)-imidazole-4-carboxamide. Phosphoribosyl-AMP + H2O <=> 5-(5-Phospho-D-ribosylaminoformimino)-1-(5-phosphoribosyl)-imidazole-4-carboxamide (R04037, EC 3.5.4.19). Catalysed by phosphoribosyl-AMP cyclohydrolase / phosphoribosyl-ATP pyrophosphohydrolase: 142550865.
4) 5-(5-Phospho-D-ribosylaminoformimino)-1-(5-phosphoribosyl)-imidazole-4-carboxamide <=> N-(5'-Phospho-D-1'-ribulosylformimino)-5-amino-1-(5''-phospho-D-ribosyl)-4-imidazolecarboxamide (R04640, EC 5.3.1.16). Catalysed by phosphoribosylformimino-5-aminoimidazole carboxamide ribotide isomerase: 142527281.
5) N-(5'-Phospho-D-1'-ribulosylformimino)-5-amino-1-(5''-phospho-D-ribosyl)-4-imidazolecarboxamide => D-erythro-1-(Imidazol-4-yl)glycerol 3-phosphate. N-(5'-Phospho-D-1'-ribulosylformimino)-5-amino-1-(5''-phospho-D-ribosyl)-4-imidazolecarboxamide + L-Glutamine <=> D-erythro-1-(Imidazol-4-yl)glycerol 3-phosphate + 1-(5'-Phosphoribosyl)-5-amino-4-imidazolecarboxamide + L-Glutamate (R04558, EC 4.3.2.10). Catalysed by imidazole glycerol-phosphate synthase: 142549010.
6) D-erythro-1-(Imidazol-4-yl)glycerol 3-phosphate => 3-(Imidazol-4-yl)-2-oxopropyl phosphate. Reaction R03457.
7) 3-(Imidazol-4-yl)-2-oxopropyl phosphate => L-Histidinol phosphate. L-Histidinol phosphate + 2-Oxoglutarate <=> 3-(Imidazol-4-yl)-2-oxopropyl phosphate + L-Glutamate (R03243, EC 2.6.1.9). Catalysed by histidinol-phosphate aminotransferase: 142518353.
8) L-Histidinol phosphate => L-Histidinol. Reaction R03013.
9) L-Histidinol => L-Histidinal. L-Histidinol + NAD+ <=> L-Histidinal + NADH + H+ (R03012, EC 1.1.1.23). Catalysed by histidinol dehydrogenase: 142540029.
10) L-Histidinal => L-Histidine. L-Histidinal + H2O + NAD+ <=> L-Histidine + NADH + H+ (R01163, EC 1.1.1.23). Catalysed by histidinol dehydrogenase: 142540029.

[Lysine biosynthesis, DAP aminotransferase pathway, aspartate => lysine (module M00527, complete in this genome)]
1) L-Aspartate => 4-Phospho-L-aspartate. ATP + L-Aspartate <=> ADP + 4-Phospho-L-aspartate (R00480, EC 2.7.2.4). Catalysed by aspartate kinase: 142552840.
2) 4-Phospho-L-aspartate => L-Aspartate 4-semialdehyde. L-Aspartate 4-semialdehyde + Orthophosphate + NADP+ <=> 4-Phospho-L-aspartate + NADPH + H+ (R02291, EC 1.2.1.11). Catalysed by aspartate-semialdehyde dehydrogenase: 142521093.
3) L-Aspartate 4-semialdehyde => (2S,4S)-4-Hydroxy-2,3,4,5-tetrahydrodipicolinate. Reaction R10147.
4) (2S,4S)-4-Hydroxy-2,3,4,5-tetrahydrodipicolinate => 2,3,4,5-Tetrahydrodipicolinate. Reaction R04198 or R04199.
5) 2,3,4,5-Tetrahydrodipicolinate => LL-2,6-Diaminoheptanedioate. LL-2,6-Diaminoheptanedioate + 2-Oxoglutarate <=> 2,3,4,5-Tetrahydrodipicolinate + L-Glutamate + H2O (R07613, EC 2.6.1.83). Catalysed by LL-diaminopimelate aminotransferase: 142518849.
6) LL-2,6-Diaminoheptanedioate <=> meso-2,6-Diaminoheptanedioate (R02735, EC 5.1.1.7). Catalysed by diaminopimelate epimerase: 142526271, 142529217.
7) meso-2,6-Diaminoheptanedioate => L-Lysine. Reaction R00451.

[Shikimate pathway, phosphoenolpyruvate + erythrose-4P => chorismate (module M00022, complete in this genome)]
1) Phosphoenolpyruvate + D-Erythrose 4-phosphate => 2-Dehydro-3-deoxy-D-arabino-heptonate 7-phosphate. Reaction R01826.
2) 2-Dehydro-3-deoxy-D-arabino-heptonate 7-phosphate => 3-Dehydroquinate. 2-Dehydro-3-deoxy-D-arabino-heptonate 7-phosphate <=> 3-Dehydroquinate + Orthophosphate (R03083, EC 4.2.3.4). Catalysed by 3-dehydroquinate synthase: 142534821.
3) 3-Dehydroquinate => 3-Dehydroshikimate. 3-Dehydroquinate <=> 3-Dehydroshikimate + H2O (R03084, EC 4.2.1.10). Catalysed by 3-dehydroquinate dehydratase / shikimate dehydrogenase: 142523389, 142526521.
4) 3-Dehydroshikimate => Shikimate. Shikimate + NADP+ <=> 3-Dehydroshikimate + NADPH + H+ (R02413, EC 1.1.1.25). Catalysed by 3-dehydroquinate dehydratase / shikimate dehydrogenase: 142523389, 142526521.
5) Shikimate => Shikimate 3-phosphate. Reaction R02412.
6) Shikimate 3-phosphate => 5-O-(1-Carboxyvinyl)-3-phosphoshikimate. Reaction R03460.
7) 5-O-(1-Carboxyvinyl)-3-phosphoshikimate => Chorismate. 5-O-(1-Carboxyvinyl)-3-phosphoshikimate <=> Chorismate + Orthophosphate (R01714, EC 4.2.3.5). Catalysed by chorismate synthase: 142524560.

[Tryptophan biosynthesis, chorismate => tryptophan (module M00023, complete in this genome)]
1) Chorismate => Anthranilate. Chorismate + Ammonia <=> Anthranilate + Pyruvate + H2O (R00985, EC 4.1.3.27). Catalysed by anthranilate synthase component II: 142537395. Alternatively: Chorismate + L-Glutamine <=> Anthranilate + Pyruvate + L-Glutamate (R00986, EC 4.1.3.27). Catalysed by anthranilate synthase component II: 142537395.
2) Anthranilate => N-(5-Phospho-D-ribosyl)anthranilate. N-(5-Phospho-D-ribosyl)anthranilate + Diphosphate <=> Anthranilate + 5-Phospho-alpha-D-ribose 1-diphosphate (R01073, EC 2.4.2.18). Catalysed by anthranilate phosphoribosyltransferase: 142549112.
3) N-(5-Phospho-D-ribosyl)anthranilate => 1-(2-Carboxyphenylamino)-1-deoxy-D-ribulose 5-phosphate. Reaction R03509.
4) 1-(2-Carboxyphenylamino)-1-deoxy-D-ribulose 5-phosphate => Indoleglycerol phosphate. Reaction R03508.
5) Indoleglycerol phosphate => L-Tryptophan. L-Serine + Indoleglycerol phosphate <=> L-Tryptophan + D-Glyceraldehyde 3-phosphate + H2O (R02722, EC 4.2.1.20). Catalysed by tryptophan synthase alpha chain: 142544501; tryptophan synthase beta chain: 142543289.

[Ornithine biosynthesis, glutamate => ornithine (module M00028, complete in this genome)]
1) L-Glutamate => N-Acetyl-L-glutamate. Reaction R00259.
2) N-Acetyl-L-glutamate => N-Acetyl-L-glutamate 5-phosphate. ATP + N-Acetyl-L-glutamate <=> ADP + N-Acetyl-L-glutamate 5-phosphate (R02649, EC 2.7.2.8). Catalysed by acetylglutamate kinase: 142531446.
3) N-Acetyl-L-glutamate 5-phosphate => N-Acetyl-L-glutamate 5-semialdehyde. N-Acetyl-L-glutamate 5-semialdehyde + Orthophosphate + NADP+ <=> N-Acetyl-L-glutamate 5-phosphate + NADPH + H+ (R03443, EC 1.2.1.38). Catalysed by N-acetyl-gamma-glutamyl-phosphate reductase: 142554169.
4) N-Acetyl-L-glutamate 5-semialdehyde => N-Acetylornithine. N-Acetylornithine + 2-Oxoglutarate <=> N-Acetyl-L-glutamate 5-semialdehyde + L-Glutamate (R02283, EC 2.6.1.11). Catalysed by acetylornithine aminotransferase: 142556087.
5) N-Acetylornithine => L-Ornithine. N-Acetylornithine + H2O <=> Acetate + L-Ornithine (R00669, EC 3.5.1.14, 3.5.1.16). Catalysed by acetylornithine deacetylase: 142552127; aminoacylase: 142521463, 142545124.

[Pentose phosphate pathway, non-oxidative phase, fructose-6P => ribose-5P (module M00007, complete in this genome)]
1) D-Fructose 6-phosphate + D-Glyceraldehyde 3-phosphate <=> D-Erythrose 4-phosphate + D-Xylulose 5-phosphate (R01067, EC 2.2.1.1). Catalysed by transketolase: 142531715.
2) D-Erythrose 4-phosphate + D-Fructose 6-phosphate <=> Sedoheptulose 7-phosphate + D-Glyceraldehyde 3-phosphate. Sedoheptulose 7-phosphate + D-Glyceraldehyde 3-phosphate <=> D-Erythrose 4-phosphate + D-Fructose 6-phosphate (R08575, EC 2.2.1.2). Catalysed by transaldolase: 142556371.
3) Sedoheptulose 7-phosphate + D-Glyceraldehyde 3-phosphate <=> D-Ribose 5-phosphate + D-Xylulose 5-phosphate (R01641, EC 2.2.1.1). Catalysed by transketolase: 142531715.
4) D-Xylulose 5-phosphate <=> D-Ribulose 5-phosphate. Reaction R01529.
5) D-Ribulose 5-phosphate <=> D-Ribose 5-phosphate. Reaction R01056.

[Arginine biosynthesis, ornithine => arginine (module M00844, complete in this genome)]
1) Carbamoyl phosphate + L-Ornithine => L-Citrulline. Carbamoyl phosphate + L-Ornithine <=> Orthophosphate + L-Citrulline (R01398, EC 2.1.3.3). Catalysed by ornithine carbamoyltransferase: 142542328.
2) L-Citrulline + L-Aspartate => N-(L-Arginino)succinate. ATP + L-Citrulline + L-Aspartate <=> AMP + Diphosphate + N-(L-Arginino)succinate (R01954, EC 6.3.4.5). Catalysed by argininosuccinate synthase: 142522242, 142529987, 142530215.
3) N-(L-Arginino)succinate => L-Arginine + Fumarate. N-(L-Arginino)succinate <=> Fumarate + L-Arginine (R01086, EC 4.3.2.1). Catalysed by argininosuccinate lyase: 142529994, 142530137.

[Cysteine biosynthesis, serine => cysteine (module M00021, complete in this genome)]
1) L-Serine => O-Acetyl-L-serine. L-Serine + Acetyl-CoA <=> O-Acetyl-L-serine + CoA (R00586, EC 2.3.1.30). Catalysed by serine O-acetyltransferase: 142531714.
2) O-Acetyl-L-serine + Hydrogen sulfide => L-Cysteine. O-Acetyl-L-serine + Hydrogen sulfide <=> L-Cysteine + Acetate (R00897, EC 2.5.1.47). Catalysed by cysteine synthase: 142543431; L-3-cyanoalanine synthase/ cysteine synthase: 142518850.

[Threonine biosynthesis, aspartate => homoserine => threonine (module M00018, partly present)]
1) L-Aspartate => 4-Phospho-L-aspartate. Reaction R00480 (142552840), as in step 1 of module M00527.
2) 4-Phospho-L-aspartate => L-Aspartate 4-semialdehyde. Reaction R02291 (142521093), as in step 2 of module M00527.
3) L-Aspartate 4-semialdehyde => L-Homoserine. Reaction R01773 or R01775.
4) L-Homoserine => O-Phospho-L-homoserine. ATP + L-Homoserine <=> ADP + O-Phospho-L-homoserine (R01771, EC 2.7.1.39). Catalysed by homoserine kinase: 142521380, 142522634.
5) O-Phospho-L-homoserine => L-Threonine. O-Phospho-L-homoserine + H2O <=> L-Threonine + Orthophosphate (R01466, EC 4.2.3.1). Catalysed by threonine synthase: 142528351.

[Isoleucine biosynthesis, pyruvate => 2-oxobutanoate (module M00535, partly present)]
1) Pyruvate => (R)-2-Methylmalate. Reaction R07399.
2) (R)-2-Methylmalate => 2-Methylmaleate. (R)-2-Methylmalate <=> 2-Methylmaleate + H2O (R03896, EC 4.2.1.35). Catalysed by 3-isopropylmalate/(R)-2-methylmalate dehydratase large subunit: 142518106; 3-isopropylmalate/(R)-2-methylmalate dehydratase small subunit: 142545453.
3) 2-Methylmaleate => D-erythro-3-Methylmalate. 2-Methylmaleate + H2O <=> D-erythro-3-Methylmalate (R03898, EC 4.2.1.35). Catalysed by 3-isopropylmalate/(R)-2-methylmalate dehydratase large subunit: 142518106; 3-isopropylmalate/(R)-2-methylmalate dehydratase small subunit: 142545453.
4) D-erythro-3-Methylmalate => 2-Oxobutanoate. 2-Oxobutanoate + CO2 + NADH + H+ <=> D-erythro-3-Methylmalate + NAD+ (R00994, EC 1.1.1.85). Catalysed by 3-isopropylmalate dehydrogenase: 142549313.

[Phenylalanine biosynthesis, chorismate => arogenate => phenylalanine (module M00910, partly present)]
1) Chorismate => Prephenate. Reaction R01715.
2) Prephenate => L-Arogenate. Oxaloacetate + L-Arogenate <=> L-Aspartate + Prephenate (R01731, EC 2.6.1.78). Catalysed by bifunctional aspartate aminotransferase and glutamate/aspartate-prephenate aminotransferase: 142522519. Alternatively: L-Arogenate + 2-Oxoglutarate <=> Prephenate + L-Glutamate (R07276, EC 2.6.1.79). Catalysed by bifunctional aspartate aminotransferase and glutamate/aspartate-prephenate aminotransferase: 142522519.
3) L-Arogenate => L-Phenylalanine. L-Arogenate <=> L-Phenylalanine + H2O + CO2 (R00691, EC 4.2.1.51, 4.2.1.91). Catalysed by arogenate/prephenate dehydratase: 142526219.

[Further reactions]
* (R)-2,3-Dihydroxy-3-methylbutanoate => 3-Methyl-2-oxobutanoic acid. (R)-2,3-Dihydroxy-3-methylbutanoate <=> 3-Methyl-2-oxobutanoic acid + H2O (R04441, EC 4.2.1.9). Catalysed by dihydroxy-acid dehydratase: 142518597.
* (R)-2,3-Dihydroxy-3-methylpentanoate => (S)-3-Methyl-2-oxopentanoic acid. (R)-2,3-Dihydroxy-3-methylpentanoate <=> (S)-3-Methyl-2-oxopentanoic acid + H2O (R05070, EC 4.2.1.9). Catalysed by dihydroxy-acid dehydratase: 142518597.
* N-Acetyl-L-citrulline => L-Citrulline. N-Acetyl-L-citrulline + H2O <=> Acetate + L-Citrulline (R09107, EC 3.5.1.16). Catalysed by acetylornithine deacetylase: 142552127.
* L-Arginine => L-Ornithine + Urea. L-Arginine + H2O <=> L-Ornithine + Urea (R00551, EC 3.5.3.1). Catalysed by arginase: 142529545.
* D-Fructose 6-phosphate <=> D-Fructose 1,6-bisphosphate. ATP + D-Fructose 6-phosphate <=> ADP + D-Fructose 1,6-bisphosphate (R00756, EC 2.7.1.11). Catalysed by 6-phosphofructokinase 1: 142524316, 142540633, 142548986, 142555477.
* D-Fructose 1,6-bisphosphate <=> D-Glyceraldehyde 3-phosphate. D-Fructose 1,6-bisphosphate <=> Glycerone phosphate + D-Glyceraldehyde 3-phosphate (R01068, EC 4.1.2.13). Catalysed by fructose-bisphosphate aldolase, class I: 142526398, 142527072, 142528811, 142531422, 142531936, 142539833, 142552682, 142554561.
* 3-Phospho-D-glycerate <=> 3-Phosphonooxypyruvate. 3-Phospho-D-glycerate + NAD+ <=> 3-Phosphonooxypyruvate + NADH + H+ (R01513, EC 1.1.1.95). Catalysed by D-3-phosphoglycerate dehydrogenase / 2-oxoglutarate reductase: 142526952, 142530413, 142545967.
* Prephenate => Phenylpyruvate. Prephenate <=> Phenylpyruvate + H2O + CO2 (R01373, EC 4.2.1.51, 4.2.1.91). Catalysed by arogenate/prephenate dehydratase: 142526219.
* Phenylpyruvate => L-Phenylalanine. L-Phenylalanine + 2-Oxoglutarate <=> Phenylpyruvate + L-Glutamate (R00694, EC 2.6.1.1, 2.6.1.9). Catalysed by aspartate aminotransferase, chloroplastic: 142545117; histidinol-phosphate aminotransferase: 142518353; aspartate aminotransferase, cytoplasmic: 142518234, 142526833, 142526881; aspartate aminotransferase, mitochondrial: 142536085; bifunctional aspartate aminotransferase and glutamate/aspartate-prephenate aminotransferase: 142522519.
* 3-(4-Hydroxyphenyl)pyruvate => L-Tyrosine. L-Tyrosine + 2-Oxoglutarate <=> 3-(4-Hydroxyphenyl)pyruvate + L-Glutamate (R00734, EC 2.6.1.1, 2.6.1.9). Catalysed by aspartate aminotransferase, chloroplastic: 142545117; histidinol-phosphate aminotransferase: 142518353; aspartate aminotransferase, cytoplasmic: 142518234, 142526833, 142526881; aspartate aminotransferase, mitochondrial: 142536085; bifunctional aspartate aminotransferase and glutamate/aspartate-prephenate aminotransferase: 142522519.
* Oxaloacetate + Acetyl-CoA => Citrate. Citrate + CoA <=> Acetyl-CoA + H2O + Oxaloacetate (R00351, EC 2.3.3.1). Catalysed by citrate synthase: 142551760.
* 3-Methyl-2-oxobutanoic acid => alpha-Isopropylmalate. alpha-Isopropylmalate + CoA <=> Acetyl-CoA + 3-Methyl-2-oxobutanoic acid + H2O (R01213, EC 2.3.3.13). Catalysed by 2-isopropylmalate synthase: 142520383, 142556221.
* alpha-Isopropylmalate => (2R,3S)-3-Isopropylmalate. (2R,3S)-3-Isopropylmalate <=> alpha-Isopropylmalate (R10170, EC 4.2.1.33). Catalysed by 3-isopropylmalate/(R)-2-methylmalate dehydratase large subunit: 142518106; 3-isopropylmalate/(R)-2-methylmalate dehydratase small subunit: 142545453.
* (2R,3S)-3-Isopropylmalate => 4-Methyl-2-oxopentanoate. (2R,3S)-3-Isopropylmalate + NAD+ <=> 4-Methyl-2-oxopentanoate + CO2 + NADH + H+ (R10052, EC 1.1.1.85). Catalysed by 3-isopropylmalate dehydrogenase: 142549313.
* L-Aspartate <=> Oxaloacetate. L-Aspartate + 2-Oxoglutarate <=> Oxaloacetate + L-Glutamate (R00355, EC 2.6.1.1). Catalysed by aspartate aminotransferase, chloroplastic: 142545117; aspartate aminotransferase, cytoplasmic: 142518234, 142526833, 142526881; aspartate aminotransferase, mitochondrial: 142536085.
* L-Aspartate => L-Asparagine. ATP + L-Aspartate + L-Glutamine + H2O <=> AMP + Diphosphate + L-Asparagine + L-Glutamate (R00578, EC 6.3.5.4). Catalysed by asparagine synthase (glutamine-hydrolysing): 142539768, 142549621.
* L-Glutamate => L-Glutamine. ATP + L-Glutamate + Ammonia <=> ADP + Orthophosphate + L-Glutamine (R00253, EC 6.3.1.2). Catalysed by glutamine synthetase: 142521032, 142528834, 142529312, 142536826, 142538051, 142549154, 142551271, 142556111.
* 2-Oxoglutarate <=> L-Glutamate. L-Alanine + 2-Oxoglutarate <=> Pyruvate + L-Glutamate (R00258, EC 2.6.1.2). Catalysed by alanine transaminase: 142531675.
* O-Phospho-L-serine => L-Cysteine. O-Phospho-L-serine + Hydrogen sulfide <=> L-Cysteine + Orthophosphate (R07274, EC 2.5.1.47). Catalysed by cysteine synthase: 142543431.
* L-Histidinol => L-Histidine. L-Histidinol + 2 NAD+ + H2O <=> L-Histidine + 2 NADH + 2 H+ (R01158, EC 1.1.1.23). Catalysed by histidinol dehydrogenase: 142540029.

[Other genes on the map]
* 142530376: glutamate synthase 1 [NADH], chloroplastic-like isoform X1 [K00264; EC 1.4.1.14]

[Modules complete in this genome]
* Lysine biosynthesis, DAP aminotransferase pathway, aspartate => lysine (M00527)
* Valine/isoleucine biosynthesis, pyruvate => valine / 2-oxobutanoate => isoleucine (M00019)
* Cysteine biosynthesis, serine => cysteine (M00021)
* Shikimate pathway, phosphoenolpyruvate + erythrose-4P => chorismate (M00022)
* Tryptophan biosynthesis, chorismate => tryptophan (M00023)
* Histidine biosynthesis, PRPP => histidine (M00026)
* Ornithine biosynthesis, glutamate => ornithine (M00028)
* Citrate cycle, first carbon oxidation, oxaloacetate => 2-oxoglutarate (M00010)
* Glycolysis, core module involving three-carbon compounds (M00002)
* Pentose phosphate pathway, non-oxidative phase, fructose-6P => ribose-5P (M00007)
* Isoleucine biosynthesis, threonine => 2-oxobutanoate => isoleucine (M00570)
* Leucine biosynthesis, 2-oxoisovalerate => 2-oxoisocaproate (M00432)
* Arginine biosynthesis, ornithine => arginine (M00844)
